One subsystem of AGORA2 Acinetobacter baumannii NIPH 1669, a genome-scale metabolic model of Acinetobacter baumannii NIPH 1669, version 2.01: 9 reactions and 17 genes.

1. Carbamoyl-Phosphate Synthase (Glutamine-Hydrolysing), EC 6.3.5.5
   2 ATP + L-glutamine + H2O + Bicarbonate => 2 ADP + Carbamoyl phosphate + L-glutamate + 2 H+ + phosphate  (cytosol)
   Genes: 1217643.3.798_1.peg or 1217643.3.799_4.peg
   Rhea 18636; KEGG R00575; MetaNetX MNXR96485

2. aspartate carbamoyltransferase, EC 2.1.3.2
   L-aspartate + Carbamoyl phosphate => N-Carbamoyl-L-aspartate + H+ + phosphate  (cytosol)
   Genes: 1217643.3.2412_5.peg
   Rhea 20016; KEGG R01397; MetaNetX MNXR96080

3. Dihydroorotase, EC 3.5.2.3
   (S)-dihydroorotate + H2O <=> N-Carbamoyl-L-aspartate + H+  (cytosol)
   Genes: 1217643.3.2411_6.peg or 1217643.3.2506_6.peg
   Rhea 24299; KEGG R01993; MetaNetX MNXR97428

4. CTP Synthase (Glutamine), EC 6.3.4.2
   ATP + L-glutamine + H2O + UTP => ADP + CTP + L-glutamate + 2 H+ + phosphate  (cytosol)
   Genes: 1217643.3.1561_19.peg
   Rhea 26429; KEGG R00573; MetaNetX MNXR96945

5. dihydoorotic acid dehydrogenase (quinone8), EC 1.3.5.2
   (S)-dihydroorotate + Ubiquinone-8 => Orotate + Ubiquinol-8  (cytosol)
   Genes: 1217643.3.1217_7.peg
   MetaNetX MNXR68704

6. Orotidine-5-phosphate pyrophosphate phosphoribosyltransferase, EC 2.4.2.10
   Orotate + 5-Phospho-alpha-D-ribose 1-diphosphate => Orotidine 5-phosphate + Diphosphate  (cytosol)
   Genes: 1217643.3.141_13.peg
   MetaNetX MNXR69599

7. Orotidine-5-Phosphate Decarboxylase, EC 4.1.1.23
   H+ + Orotidine 5-phosphate => CO2 + UMP  (cytosol)
   Genes: 1217643.3.1930_14.peg
   Rhea 11599; KEGG R00965; MetaNetX MNXR102190

8. dihydroorotic acid (menaquinone-8), EC 1.3.5.2
   (S)-dihydroorotate + Menaquinone 8 => Menaquinol 8 + Orotate  (cytosol)
   Genes: 1217643.3.1217_7.peg
   MetaNetX MNXR26702

9. yUMP synthetase, EC 4.2.1.70
   alpha-D-Ribose 5-phosphate + uracil <=> H2O + Pseudouridine 5-phosphate  (cytosol)
   Genes: (F983_RS05705 and (F983_RS09000 or F983_RS19925)) or (F983_RS18035 and F983_RS20030 and F983_RS18180 and (F983_RS09080 or F983_RS21525) and unknown genes
   MetaNetX MNXR70083

Genes: 1217643.3.2412_5.peg, 1217643.3.798_1.peg, 1217643.3.799_4.peg, 1217643.3.1561_19.peg, 1217643.3.1217_7.peg, 1217643.3.2411_6.peg, 1217643.3.2506_6.peg, 1217643.3.1930_14.peg, 1217643.3.141_13.peg, F983_RS05705, F983_RS09000, F983_RS19925, F983_RS18035, F983_RS20030, F983_RS18180, F983_RS09080, F983_RS21525

Subsystem: Pyrimidine synthesis